A KEGG organism pathway
Organism: Rickettsia rickettsii Morgan (Prokaryotes > Bacteria > Alphaproteobacteria > Rickettsia)
Genes are placed on KEGG's reference pathway by orthology. The organism may not use every step.

[Interactions and regulation (reference wiring, genes placed by orthology)]
* Key: -> activation, -| inhibition, => induced expression, =| repressed expression, --- binding, -+- dissociation, ..> indirect effect, -/- lost interaction, ... state change.
* RRM_00035 [lpxA] -> KDO2-lipid A

[Genes]
* RRM_00035: UDP-N-acetylglucosamine acyltransferase [K00677; EC 2.3.1.129]
* RRM_00940: serine peptidase [K04771; EC 3.4.21.107]
* RRM_01690: outer membrane protein [K12340]

The pathway described above: Cationic antimicrobial peptide (CAMP) resistance - Rickettsia rickettsii Morgan
KEGG pathway rrm01503
Class: Human Diseases > Drug resistance: antimicrobial

Cationic antimicrobial peptides (CAMPs) play an important role in host defense against microbial infection and are key components of the innate immune response. These are found among all classes of life ranging from prokaryotes to humans. In addition to the natural peptides, thousands of synthetic variants have been produced. CAMPs weaken the integrity of the bacterial inner and outer membranes and subsequently kill bacterial cells. On the other hand, bacteria have developed a number of mechanisms against CAMPs. These resistance mechanisms include decreased affinity to CAMPs by substitution of anionic cell surface constituents with cationic molecules; biosynthesis and crosslinking of cell envelope components; external trapping mechanisms that bind or neutralize the CAMPs by direct secretion of proteins, or the release of CAMPs binding molecules from the host cell surface; membrane efflux pumps; and production of peptidases.
